One subsystem of SRR9222363.asm1 (Gibbons-Lab/2021_microbiome_course_data), a genome-scale metabolic model of an organism or community that the file does not name: 5 reactions and 6 genes.
The model file names no subsystems; reactions are grouped by the subsystem or pathway that their identifiers have in BiGG, VMH, KEGG or MetaCyc, so a group may be only a fragment of its pathway.

reaction | equation | compartment | EC | gene rule | PMID
Aldehyde dehydrogenase  formaldehyde  NAD | Formaldehyde + H2O + Nicotinamide adenine dinucleotide => Formate + 2 H+ + Nicotinamide adenine dinucleotide - reduced | cytosol | 1.2.1.46 | k141_173_9 | -
CYTBD2 | 2 H+ [cytosol] + Menaquinol 8 [cytosol] + 0.5 O2 [cytosol] => H2O [cytosol] + 2 H+ [extracellular space] + Menaquinone 8 [cytosol] | several | - | k141_138_75 and k141_138_76 | -
Nitronate Monooxygenase | Ethanolamine + Reduced FMN + O2 => Acetaldehyde + FMN C17H19N4O9P + Nitrite + 6 H+ | cytosol | - | k141_138_109 or k141_49_1 | -
CMCBTFL | Carboxymycobactin T (R=8 carbon, final carbon is carboxyl group) [cytosol] + Iron (Fe3+) [extracellular space] => Iron(III) chelated carboxymycobactin T (R=8 carbon, final carbon is carboxyl group) [cytosol] | several | - | k141_80_322 | -
CMCBTFU | Iron(III) chelated carboxymycobactin T (R=8 carbon, final carbon is carboxyl group) => Carboxymycobactin T (R=8 carbon, final carbon is carboxyl group) + Iron (Fe3+) + H+ | cytosol | - | k141_80_322 | -

Genes: k141_173_9, k141_80_322, k141_138_75, k141_138_76, k141_138_109, k141_49_1

Subsystem: Redox Metabolism